bigg_iAF692-sbml3 (dengxiao01/model_contorl): Methanogenesis
Organism: Methanosarcina barkeri str. Fusaro
20 reactions and 110 genes.
The model file names no subsystems; reactions are grouped by the subsystem or pathway that their identifiers have in BiGG, VMH, KEGG or MetaCyc, so a group may be only a fragment of its pathway.

- coenzyme M + methanol → methyl-coenzyme M + H2O in the cytoplasm. mnxr101420c3 (EC 2.1.1.-, 2.1.1.246, 2.1.1.90), encoded by (mtaA;Mbar_A1054 and mtaB;Mbar_A0741 and mtaC;Mbar_A0740) or (mtaA;Mbar_A1054 and mtaB;Mbar_A0741 and Mbar_A3637) or (mtaA;Mbar_A1054 and mtaB;Mbar_A0741 and Mbar_A1063) or (mtaA;Mbar_A1054 and mtaC;Mbar_A0740 and Mbar_A3638) or (mtaA;Mbar_A1054 and mtaC;Mbar_A0740 and Mbar_A1064) or (mtaA;Mbar_A1054 and Mbar_A3638 and Mbar_A3637) or (mtaA;Mbar_A1054 and Mbar_A3638 and Mbar_A1063) or (mtaA;Mbar_A1054 and Mbar_A3637 and Mbar_A1064) or (mtaA;Mbar_A1054 and Mbar_A1064 and Mbar_A1063) or (mtaB;Mbar_A0741 and mtaC;Mbar_A0740 and Mbar_A3639) or (mtaB;Mbar_A0741 and Mbar_A3639 and Mbar_A3637) or (mtaB;Mbar_A0741 and Mbar_A3639 and Mbar_A1063) or (mtaC;Mbar_A0740 and Mbar_A3639 and Mbar_A3638) or (mtaC;Mbar_A0740 and Mbar_A3639 and Mbar_A1064) or (Mbar_A3639 and Mbar_A3638 and Mbar_A3637) or (Mbar_A3639 and Mbar_A3638 and Mbar_A1063) or (Mbar_A3639 and Mbar_A3637 and Mbar_A1064) or (Mbar_A3639 and Mbar_A1064 and Mbar_A1063). KEGG R09098; MetaNetX MNXR101420.
- 10 5,6,7,8-tetrahydrosarcinapterin [cytoplasm] + 17 Na(+) [extracellular region] + 10 methyl-coenzyme M [cytoplasm] ⇌ 17 Na(+) [cytoplasm] + 10 5-methyltetrahydrosarcinapterin [cytoplasm] + 10 coenzyme M [cytoplasm]. mnxr143254c3c2, encoded by mtrA;Mbar_A1258 and mtrB;Mbar_A1259 and mtrC;Mbar_A1260 and mtrD;Mbar_A1261 and mtrE;Mbar_A1262 and mtrF;Mbar_A1257 and mtrG;Mbar_A1256 and mtrH;Mbar_A1255. MetaNetX MNXR143254.
- 5-methyltetrahydrosarcinapterin + Coenzyme ferredoxin 420-2 (oxidized) ⇌ N5,N10-methylene-5,6,7,8-tetrahydromethanopterin + Coenzyme ferredoxin 420-2 (reduced) in the cytoplasm. mnxr153466c3, encoded by mer;Mbar_A0254. MetaNetX MNXR153466.
- Coenzyme ferredoxin 420-2 (oxidized) + N5,N10-methylene-5,6,7,8-tetrahydromethanopterin ⇌ 5,10-methenyl-5,6,7,8-tetrahydromethanopterin + Coenzyme ferredoxin 420-2 (reduced) in the cytoplasm. mnxr153464c3, encoded by mtd;Mbar_A1095. MetaNetX MNXR153464.
- 5-Formyl-5,6,7,8-tetrahydromethanopterin ⇌ 2 H(+) + 5,10-methenyl-5,6,7,8-tetrahydromethanopterin + H2O in the cytoplasm. mnxr108189c3 (EC 3.5.4.27), encoded by mch;Mbar_A2233. Rhea 19053, 19054; KEGG R03464; MetaNetX MNXR108189.
- 9 PMF [cytoplasm] + 5 Methanophenazine (oxidized) [cytoplasm] + 5 Coenzyme ferredoxin 420-2 (reduced) [cytoplasm] → 9 PMF [extracellular region] + 5 Methanophenazine (reduced) [cytoplasm] + 5 Coenzyme ferredoxin 420-2 (oxidized) [cytoplasm]. mnxr153460c3c2, encoded by fpoH;Mbar_A3408 and Mbar_A3412 and Mbar_A3411 and Mbar_A3410 and Mbar_A3409 and Mbar_A3407 and Mbar_A3406 and Mbar_A3405 and Mbar_A3404 and Mbar_A3403 and Mbar_A3402 and Mbar_A3401 and Mbar_A3400 and Mbar_A0255. MetaNetX MNXR153460.
- PMF [extracellular region] + H2 [cytoplasm] + 2 Ferredoxin (oxidized) 2[4Fe-4S] [cytoplasm] ⇌ PMF [cytoplasm] + 2 Ferredoxin (reduced) 2[4Fe-4S] [cytoplasm]. mnxr97881c2c3, encoded by Mbar_A0152 and Mbar_A0151 and Mbar_A0150 and Mbar_A0149 and Mbar_A0148 and Mbar_A0147. MetaNetX MNXR97881.
- 9 PMF [cytoplasm] + 5 Heterodisulfide [cytoplasm] + 5 Methanophenazine (reduced) [cytoplasm] → 9 PMF [extracellular region] + 5 coenzyme M [cytoplasm] + 5 Methanophenazine (oxidized) [cytoplasm] + 5 coenzyme B [cytoplasm]. mnxr145179c3c2, encoded by (hdrD;Mbar_A1599 and hdrE;Mbar_A1598 and Mbar_A1954 and Mbar_A1952 and Mbar_A0640) or (hdrD;Mbar_A1599 and hdrE;Mbar_A1598 and Mbar_A1952 and Mbar_A0640 and Mbar_A0639). MetaNetX MNXR145179.
- methylamine + coenzyme M → methyl-coenzyme M + NH4(+) in the cytoplasm. mnxr101654c3 (EC 2.1.1.247, 2.1.1.248), encoded by (MBd1438 and Mbar_A3634 and Mbar_A1688) or (MBd1438 and Mbar_A3634 and Mbar_A0841) or (MBd1438 and Mbar_A1688 and Mbar_A0845) or (MBd1438 and Mbar_A1688 and Mbar_A0842) or (MBd1438 and Mbar_A0845 and Mbar_A0841) or (MBd1438 and Mbar_A0842 and Mbar_A0841) or (MBd4022 and Mbar_A3634 and Mbar_A1688) or (MBd4022 and Mbar_A3634 and Mbar_A0841) or (MBd4022 and Mbar_A1688 and Mbar_A0845) or (MBd4022 and Mbar_A1688 and Mbar_A0842) or (MBd4022 and Mbar_A0845 and Mbar_A0841) or (MBd4022 and Mbar_A0842 and Mbar_A0841) or (MBd4025 and Mbar_A3634 and Mbar_A1688) or (MBd4025 and Mbar_A3634 and Mbar_A0841) or (MBd4025 and Mbar_A1688 and Mbar_A0845) or (MBd4025 and Mbar_A1688 and Mbar_A0842) or (MBd4025 and Mbar_A0845 and Mbar_A0841) or (MBd4025 and Mbar_A0842 and Mbar_A0841) or (mtmB1;Mbar_A0843 and Mbar_A3634 and Mbar_A1688) or (mtmB1;Mbar_A0843 and Mbar_A3634 and Mbar_A0841) or (mtmB1;Mbar_A0843 and Mbar_A1688 and Mbar_A0845) or (mtmB1;Mbar_A0843 and Mbar_A1688 and Mbar_A0842) or (mtmB1;Mbar_A0843 and Mbar_A0845 and Mbar_A0841) or (mtmB1;Mbar_A0843 and Mbar_A0842 and Mbar_A0841) or (mtmB2;Mbar_A0846 and Mbar_A3634 and Mbar_A1688) or (mtmB2;Mbar_A0846 and Mbar_A3634 and Mbar_A0841) or (mtmB2;Mbar_A0846 and Mbar_A1688 and Mbar_A0845) or (mtmB2;Mbar_A0846 and Mbar_A1688 and Mbar_A0842) or (mtmB2;Mbar_A0846 and Mbar_A0845 and Mbar_A0841) or (mtmB2;Mbar_A0846 and Mbar_A0842 and Mbar_A0841) or (mtmB3;Mbar_A3633 and Mbar_A3634 and Mbar_A1688) or (mtmB3;Mbar_A3633 and Mbar_A3634 and Mbar_A0841) or (mtmB3;Mbar_A3633 and Mbar_A1688 and Mbar_A0845) or (mtmB3;Mbar_A3633 and Mbar_A1688 and Mbar_A0842) or (mtmB3;Mbar_A3633 and Mbar_A0845 and Mbar_A0841) or (mtmB3;Mbar_A3633 and Mbar_A0842 and Mbar_A0841). KEGG R09998; MetaNetX MNXR101654.
- methyl-coenzyme M + coenzyme B → Heterodisulfide + Methane in the cytoplasm. mnxr145558c3, encoded by mcrA;Mbar_A0893 and mcrB;Mbar_A0897 and mcrG;Mbar_A0894. MetaNetX MNXR145558.
- coenzyme M + dimethyl sulfide → methanethiol + methyl-coenzyme M in the cytoplasm. mnxr101746c3, encoded by Mbar_A3585 and Mbar_A3584. MetaNetX MNXR101746.
- trimethylamine + coenzyme M → methyl-coenzyme M + dimethylamine in the cytoplasm. mnxr104877c3 (EC 2.1.1.-, 2.1.1.247, 2.1.1.250), encoded by (MBd3602 and mtaA;Mbar_A1054 and mttB;Mbar_A1502 and Mbar_A1503) or (MBd3602 and mttB;Mbar_A1502 and Mbar_A3639 and Mbar_A1503) or (MBd3602 and mttB;Mbar_A1502 and Mbar_A1688 and Mbar_A1503) or (MBd3602 and mttB;Mbar_A1502 and Mbar_A1503 and Mbar_A0841). KEGG R09124; MetaNetX MNXR104877.
- coenzyme M + dimethylamine → methylamine + methyl-coenzyme M in the cytoplasm. mnxr113388c3 (EC 2.1.1.247, 2.1.1.249), encoded by (MBd1413 and mtbB2;Mbar_A3605 and Mbar_A3604 and Mbar_A1688) or (MBd1413 and mtbB2;Mbar_A3605 and Mbar_A3604 and Mbar_A0841) or (MBd1413 and mtbB2;Mbar_A3605 and Mbar_A1688 and Mbar_A1501) or (MBd1413 and mtbB2;Mbar_A3605 and Mbar_A1501 and Mbar_A0841) or (MBd3608 and mtbB1;Mbar_A1506 and Mbar_A3604 and Mbar_A1688) or (MBd3608 and mtbB1;Mbar_A1506 and Mbar_A3604 and Mbar_A0841) or (MBd3608 and mtbB1;Mbar_A1506 and Mbar_A1688 and Mbar_A1501) or (MBd3608 and mtbB1;Mbar_A1506 and Mbar_A1501 and Mbar_A0841). KEGG R09999; MetaNetX MNXR113388.
- 9 PMF [cytoplasm] + 5 H2 [extracellular region] + 5 Methanophenazine (oxidized) [cytoplasm] → 9 PMF [extracellular region] + 5 Methanophenazine (reduced) [cytoplasm]. mnxr99072c3c2, encoded by (Mbar_A1847 and Mbar_A1846 and Mbar_A1845) or (Mbar_A1847 and Mbar_A1846 and Mbar_A1839) or (Mbar_A1847 and Mbar_A1845 and Mbar_A1840) or (Mbar_A1847 and Mbar_A1840 and Mbar_A1839) or (Mbar_A1846 and Mbar_A1845 and Mbar_A1841) or (Mbar_A1846 and Mbar_A1841 and Mbar_A1839) or (Mbar_A1845 and Mbar_A1841 and Mbar_A1840) or (Mbar_A1841 and Mbar_A1840 and Mbar_A1839). MetaNetX MNXR99072.
- CO2 + methanofuran + 2 Ferredoxin (reduced) 2[4Fe-4S] ⇌ formyl-methanofuran b + 2 Ferredoxin (oxidized) 2[4Fe-4S] + H2O in the cytoplasm. mnxr153589c3, encoded by (fmdC;Mbar_A1290 and Mbar_A2923 and Mbar_A2922 and Mbar_A2921 and Mbar_A1292 and Mbar_A1291 and Mbar_A1289 and Mbar_A1288 and Mbar_A1287 and Mbar_A0931) or (fmdC;Mbar_A1290 and Mbar_A2923 and Mbar_A2922 and Mbar_A2921 and Mbar_A1292 and Mbar_A1291 and Mbar_A1289 and Mbar_A1288 and Mbar_A1287 and Mbar_A0795). MetaNetX MNXR153589.
- 5,6,7,8-tetrahydrosarcinapterin + formyl-methanofuran b ⇌ 5-Formyl-5,6,7,8-tetrahydromethanopterin + methanofuran in the cytoplasm. mnxr153591c3, encoded by ftr;Mbar_A0980. MetaNetX MNXR153591.
- CO + 2 Ferredoxin (oxidized) 2[4Fe-4S] + H2O → CO2 + 2 Ferredoxin (reduced) 2[4Fe-4S] in the cytoplasm. mnxr153223c3, encoded by (Mbar_A3717 and Mbar_A3526) or (Mbar_A3526 and Mbar_A3525). MetaNetX MNXR153223.
- acetyl-CoA + 5,6,7,8-tetrahydrosarcinapterin + 2 Ferredoxin (oxidized) 2[4Fe-4S] + H2O ⇌ CO2 + 5-methyltetrahydrosarcinapterin + CoA + 2 Ferredoxin (reduced) 2[4Fe-4S] in the cytoplasm. mnxr190824c3, encoded by (cdhA1;Mbar_A0204 and cdhB1;Mbar_A0203 and MBd0274 and MBd0275 and MBd3023 and MBd3024 and Mbar_A3717) or (cdhA1;Mbar_A0204 and cdhB1;Mbar_A0203 and MBd0274 and MBd0275 and MBd3023 and MBd3024 and Mbar_A3525) or (cdhA1;Mbar_A0204 and cdhB1;Mbar_A0203 and MBd0274 and MBd0275 and Mbar_A3717 and cdhC;Mbar_A0432) or (cdhA1;Mbar_A0204 and cdhB1;Mbar_A0203 and MBd0274 and MBd0275 and Mbar_A3525 and cdhC;Mbar_A0432) or (cdhA1;Mbar_A0204 and cdhB1;Mbar_A0203 and MBd0274 and MBd3023 and MBd3024 and Mbar_A3717 and cdhE;Mbar_A0199;Mbar_A0429) or (cdhA1;Mbar_A0204 and cdhB1;Mbar_A0203 and MBd0274 and MBd3023 and MBd3024 and Mbar_A3525 and cdhE;Mbar_A0199;Mbar_A0429) or (cdhA1;Mbar_A0204 and cdhB1;Mbar_A0203 and MBd0274 and Mbar_A3717 and cdhC;Mbar_A0432 and cdhE;Mbar_A0199;Mbar_A0429) or (cdhA1;Mbar_A0204 and cdhB1;Mbar_A0203 and MBd0274 and Mbar_A3525 and cdhC;Mbar_A0432 and cdhE;Mbar_A0199;Mbar_A0429) or (cdhA1;Mbar_A0204 and cdhB1;Mbar_A0203 and MBd0275 and MBd3023 and MBd3024 and Mbar_A3717 and cdhD;Mbar_A0200) or (cdhA1;Mbar_A0204 and cdhB1;Mbar_A0203 and MBd0275 and MBd3023 and MBd3024 and Mbar_A3525 and cdhD;Mbar_A0200) or (cdhA1;Mbar_A0204 and cdhB1;Mbar_A0203 and MBd0275 and Mbar_A3717 and cdhC;Mbar_A0432 and cdhD;Mbar_A0200) or (cdhA1;Mbar_A0204 and cdhB1;Mbar_A0203 and MBd0275 and Mbar_A3525 and cdhC;Mbar_A0432 and cdhD;Mbar_A0200) or (cdhA1;Mbar_A0204 and cdhB1;Mbar_A0203 and MBd3023 and MBd3024 and Mbar_A3717 and cdhE;Mbar_A0199;Mbar_A0429 and cdhD;Mbar_A0200) or (cdhA1;Mbar_A0204 and cdhB1;Mbar_A0203 and MBd3023 and MBd3024 and Mbar_A3525 and cdhE;Mbar_A0199;Mbar_A0429 and cdhD;Mbar_A0200) or (cdhA1;Mbar_A0204 and cdhB1;Mbar_A0203 and Mbar_A3717 and cdhC;Mbar_A0432 and cdhE;Mbar_A0199;Mbar_A0429 and cdhD;Mbar_A0200) or (cdhA1;Mbar_A0204 and cdhB1;Mbar_A0203 and Mbar_A3525 and cdhC;Mbar_A0432 and cdhE;Mbar_A0199;Mbar_A0429 and cdhD;Mbar_A0200) or (cdhA1;Mbar_A0204 and MBd0274 and MBd0275 and MBd3023 and MBd3024 and Mbar_A3717 and cdhB;Mbar_A0433) or (cdhA1;Mbar_A0204 and MBd0274 and MBd0275 and MBd3023 and MBd3024 and Mbar_A3525 and cdhB;Mbar_A0433) or (cdhA1;Mbar_A0204 and MBd0274 and MBd0275 and Mbar_A3717 and cdhB;Mbar_A0433 and cdhC;Mbar_A0432) or (cdhA1;Mbar_A0204 and MBd0274 and MBd0275 and Mbar_A3525 and cdhB;Mbar_A0433 and cdhC;Mbar_A0432) or (cdhA1;Mbar_A0204 and MBd0274 and MBd3023 and MBd3024 and Mbar_A3717 and cdhB;Mbar_A0433 and cdhE;Mbar_A0199;Mbar_A0429) or (cdhA1;Mbar_A0204 and MBd0274 and MBd3023 and MBd3024 and Mbar_A3525 and cdhB;Mbar_A0433 and cdhE;Mbar_A0199;Mbar_A0429) or (cdhA1;Mbar_A0204 and MBd0274 and Mbar_A3717 and cdhB;Mbar_A0433 and cdhC;Mbar_A0432 and cdhE;Mbar_A0199;Mbar_A0429) or (cdhA1;Mbar_A0204 and MBd0274 and Mbar_A3525 and cdhB;Mbar_A0433 and cdhC;Mbar_A0432 and cdhE;Mbar_A0199;Mbar_A0429) or (cdhA1;Mbar_A0204 and MBd0275 and MBd3023 and MBd3024 and Mbar_A3717 and cdhB;Mbar_A0433 and cdhD;Mbar_A0200) or (cdhA1;Mbar_A0204 and MBd0275 and MBd3023 and MBd3024 and Mbar_A3525 and cdhB;Mbar_A0433 and cdhD;Mbar_A0200) or (cdhA1;Mbar_A0204 and MBd0275 and Mbar_A3717 and cdhB;Mbar_A0433 and cdhC;Mbar_A0432 and cdhD;Mbar_A0200) or (cdhA1;Mbar_A0204 and MBd0275 and Mbar_A3525 and cdhB;Mbar_A0433 and cdhC;Mbar_A0432 and cdhD;Mbar_A0200) or (cdhA1;Mbar_A0204 and MBd3023 and MBd3024 and Mbar_A3717 and cdhB;Mbar_A0433 and cdhE;Mbar_A0199;Mbar_A0429 and cdhD;Mbar_A0200) or (cdhA1;Mbar_A0204 and MBd3023 and MBd3024 and Mbar_A3525 and cdhB;Mbar_A0433 and cdhE;Mbar_A0199;Mbar_A0429 and cdhD;Mbar_A0200) or (cdhA1;Mbar_A0204 and Mbar_A3717 and cdhB;Mbar_A0433 and cdhC;Mbar_A0432 and cdhE;Mbar_A0199;Mbar_A0429 and cdhD;Mbar_A0200) or (cdhA1;Mbar_A0204 and Mbar_A3525 and cdhB;Mbar_A0433 and cdhC;Mbar_A0432 and cdhE;Mbar_A0199;Mbar_A0429 and cdhD;Mbar_A0200) or (cdhB1;Mbar_A0203 and MBd0274 and MBd0275 and MBd3023 and MBd3024 and Mbar_A3717 and cdhA;Mbar_A0434) or (cdhB1;Mbar_A0203 and MBd0274 and MBd0275 and MBd3023 and MBd3024 and Mbar_A3525 and cdhA;Mbar_A0434) or (cdhB1;Mbar_A0203 and MBd0274 and MBd0275 and Mbar_A3717 and cdhA;Mbar_A0434 and cdhC;Mbar_A0432) or (cdhB1;Mbar_A0203 and MBd0274 and MBd0275 and Mbar_A3525 and cdhA;Mbar_A0434 and cdhC;Mbar_A0432) or (cdhB1;Mbar_A0203 and MBd0274 and MBd3023 and MBd3024 and Mbar_A3717 and cdhA;Mbar_A0434 and cdhE;Mbar_A0199;Mbar_A0429) or (cdhB1;Mbar_A0203 and MBd0274 and MBd3023 and MBd3024 and Mbar_A3525 and cdhA;Mbar_A0434 and cdhE;Mbar_A0199;Mbar_A0429) or (cdhB1;Mbar_A0203 and MBd0274 and Mbar_A3717 and cdhA;Mbar_A0434 and cdhC;Mbar_A0432 and cdhE;Mbar_A0199;Mbar_A0429) or (cdhB1;Mbar_A0203 and MBd0274 and Mbar_A3525 and cdhA;Mbar_A0434 and cdhC;Mbar_A0432 and cdhE;Mbar_A0199;Mbar_A0429) or (cdhB1;Mbar_A0203 and MBd0275 and MBd3023 and MBd3024 and Mbar_A3717 and cdhA;Mbar_A0434 and cdhD;Mbar_A0200) or (cdhB1;Mbar_A0203 and MBd0275 and MBd3023 and MBd3024 and Mbar_A3525 and cdhA;Mbar_A0434 and cdhD;Mbar_A0200) or (cdhB1;Mbar_A0203 and MBd0275 and Mbar_A3717 and cdhA;Mbar_A0434 and cdhC;Mbar_A0432 and cdhD;Mbar_A0200) or (cdhB1;Mbar_A0203 and MBd0275 and Mbar_A3525 and cdhA;Mbar_A0434 and cdhC;Mbar_A0432 and cdhD;Mbar_A0200) or (cdhB1;Mbar_A0203 and MBd3023 and MBd3024 and Mbar_A3717 and cdhA;Mbar_A0434 and cdhE;Mbar_A0199;Mbar_A0429 and cdhD;Mbar_A0200) or (cdhB1;Mbar_A0203 and MBd3023 and MBd3024 and Mbar_A3525 and cdhA;Mbar_A0434 and cdhE;Mbar_A0199;Mbar_A0429 and cdhD;Mbar_A0200) or (cdhB1;Mbar_A0203 and Mbar_A3717 and cdhA;Mbar_A0434 and cdhC;Mbar_A0432 and cdhE;Mbar_A0199;Mbar_A0429 and cdhD;Mbar_A0200) or (cdhB1;Mbar_A0203 and Mbar_A3525 and cdhA;Mbar_A0434 and cdhC;Mbar_A0432 and cdhE;Mbar_A0199;Mbar_A0429 and cdhD;Mbar_A0200) or (MBd0274 and MBd0275 and MBd3023 and MBd3024 and Mbar_A3717 and cdhA;Mbar_A0434 and cdhB;Mbar_A0433) or (MBd0274 and MBd0275 and MBd3023 and MBd3024 and Mbar_A3525 and cdhA;Mbar_A0434 and cdhB;Mbar_A0433) or (MBd0274 and MBd0275 and Mbar_A3717 and cdhA;Mbar_A0434 and cdhB;Mbar_A0433 and cdhC;Mbar_A0432) or (MBd0274 and MBd0275 and Mbar_A3525 and cdhA;Mbar_A0434 and cdhB;Mbar_A0433 and cdhC;Mbar_A0432) or (MBd0274 and MBd3023 and MBd3024 and Mbar_A3717 and cdhA;Mbar_A0434 and cdhB;Mbar_A0433 and cdhE;Mbar_A0199;Mbar_A0429) or (MBd0274 and MBd3023 and MBd3024 and Mbar_A3525 and cdhA;Mbar_A0434 and cdhB;Mbar_A0433 and cdhE;Mbar_A0199;Mbar_A0429) or (MBd0274 and Mbar_A3717 and cdhA;Mbar_A0434 and cdhB;Mbar_A0433 and cdhC;Mbar_A0432 and cdhE;Mbar_A0199;Mbar_A0429) or (MBd0274 and Mbar_A3525 and cdhA;Mbar_A0434 and cdhB;Mbar_A0433 and cdhC;Mbar_A0432 and cdhE;Mbar_A0199;Mbar_A0429) or (MBd0275 and MBd3023 and MBd3024 and Mbar_A3717 and cdhA;Mbar_A0434 and cdhB;Mbar_A0433 and cdhD;Mbar_A0200) or (MBd0275 and MBd3023 and MBd3024 and Mbar_A3525 and cdhA;Mbar_A0434 and cdhB;Mbar_A0433 and cdhD;Mbar_A0200) or (MBd0275 and Mbar_A3717 and cdhA;Mbar_A0434 and cdhB;Mbar_A0433 and cdhC;Mbar_A0432 and cdhD;Mbar_A0200) or (MBd0275 and Mbar_A3525 and cdhA;Mbar_A0434 and cdhB;Mbar_A0433 and cdhC;Mbar_A0432 and cdhD;Mbar_A0200) or (MBd3023 and MBd3024 and Mbar_A3717 and cdhA;Mbar_A0434 and cdhB;Mbar_A0433 and cdhE;Mbar_A0199;Mbar_A0429 and cdhD;Mbar_A0200) or (MBd3023 and MBd3024 and Mbar_A3525 and cdhA;Mbar_A0434 and cdhB;Mbar_A0433 and cdhE;Mbar_A0199;Mbar_A0429 and cdhD;Mbar_A0200) or (Mbar_A3717 and cdhA;Mbar_A0434 and cdhB;Mbar_A0433 and cdhC;Mbar_A0432 and cdhE;Mbar_A0199;Mbar_A0429 and cdhD;Mbar_A0200) or (Mbar_A3525 and cdhA;Mbar_A0434 and cdhB;Mbar_A0433 and cdhC;Mbar_A0432 and cdhE;Mbar_A0199;Mbar_A0429 and cdhD;Mbar_A0200). MetaNetX MNXR190824.
- NADP(+) + Coenzyme ferredoxin 420-2 (reduced) ⇌ Coenzyme ferredoxin 420-2 (oxidized) + NADPH in the cytoplasm. mnxr153468c3, encoded by Mbar_A0647. MetaNetX MNXR153468.
- H2 + Coenzyme ferredoxin 420-2 (oxidized) → Coenzyme ferredoxin 420-2 (reduced) in the cytoplasm. mnxr153470c3, encoded by (frhA;Mbar_A0452 and frhB;Mbar_A0449 and frhG;Mbar_A0450 and Mbar_A0451) or (frhA;Mbar_A0452 and frhB;Mbar_A0449 and Mbar_A2289 and Mbar_A0451) or (frhA;Mbar_A0452 and frhG;Mbar_A0450 and Mbar_A2290 and Mbar_A0451) or (frhA;Mbar_A0452 and Mbar_A2290 and Mbar_A2289 and Mbar_A0451) or (frhB;Mbar_A0449 and frhG;Mbar_A0450 and Mbar_A2287 and Mbar_A0451) or (frhB;Mbar_A0449 and Mbar_A2289 and Mbar_A2287 and Mbar_A0451) or (frhG;Mbar_A0450 and Mbar_A2290 and Mbar_A2287 and Mbar_A0451) or (Mbar_A2290 and Mbar_A2289 and Mbar_A2287 and Mbar_A0451). MetaNetX MNXR153470.

Genes: mtaA;Mbar_A1054, mtaB;Mbar_A0741, mtaC;Mbar_A0740, Mbar_A3637, Mbar_A1063, Mbar_A3638, Mbar_A1064, Mbar_A3639, MBd1438, Mbar_A3634, Mbar_A1688, Mbar_A0841, Mbar_A0845, Mbar_A0842, MBd4022, MBd4025, mtmB1;Mbar_A0843, mtmB2;Mbar_A0846, mtmB3;Mbar_A3633, Mbar_A3585, Mbar_A3584, MBd3602, mttB;Mbar_A1502, Mbar_A1503, mch;Mbar_A2233, MBd1413, mtbB2;Mbar_A3605, Mbar_A3604, Mbar_A1501, MBd3608, mtbB1;Mbar_A1506, mtrA;Mbar_A1258, mtrB;Mbar_A1259, mtrC;Mbar_A1260, mtrD;Mbar_A1261, mtrE;Mbar_A1262, mtrF;Mbar_A1257, mtrG;Mbar_A1256, mtrH;Mbar_A1255, hdrD;Mbar_A1599, hdrE;Mbar_A1598, Mbar_A1954, Mbar_A1952, Mbar_A0640, Mbar_A0639, mcrA;Mbar_A0893, mcrB;Mbar_A0897, mcrG;Mbar_A0894, Mbar_A3717, Mbar_A3526, Mbar_A3525, fpoH;Mbar_A3408, Mbar_A3412, Mbar_A3411, Mbar_A3410, Mbar_A3409, Mbar_A3407, Mbar_A3406, Mbar_A3405, Mbar_A3404, Mbar_A3403, Mbar_A3402, Mbar_A3401, Mbar_A3400, Mbar_A0255, mtd;Mbar_A1095, mer;Mbar_A0254, Mbar_A0647, frhA;Mbar_A0452, frhB;Mbar_A0449, frhG;Mbar_A0450, Mbar_A0451, Mbar_A2289, Mbar_A2290, Mbar_A2287, fmdC;Mbar_A1290, Mbar_A2923, Mbar_A2922, Mbar_A2921, Mbar_A1292, Mbar_A1291, Mbar_A1289, Mbar_A1288, Mbar_A1287, Mbar_A0931, Mbar_A0795, ftr;Mbar_A0980, cdhA1;Mbar_A0204, cdhB1;Mbar_A0203, MBd0274, MBd0275, MBd3023, MBd3024, cdhC;Mbar_A0432, cdhE;Mbar_A0199;Mbar_A0429, cdhD;Mbar_A0200, cdhB;Mbar_A0433, cdhA;Mbar_A0434, Mbar_A0152, Mbar_A0151, Mbar_A0150, Mbar_A0149, Mbar_A0148, Mbar_A0147, Mbar_A1847, Mbar_A1846, Mbar_A1845, Mbar_A1839, Mbar_A1840, Mbar_A1841